iMOLT4 (opencobra/cobratoolbox): N-Glycan Biosynthesis
Organism: Homo sapiens
79 reactions and 32 genes.

1. GDPmannose:chitobiosyldiphosphodolichol beta-D-mannosyltransferase (liver)
   0.1 N,N-Diacetylchitobiosyldiphosphodolichol, human liver homolog + GDP-D-mannose => H+ + GDP + 0.1 beta-D-Mannosyldiacetylchitobiosyldiphosphodolichol, human liver homolog  (cytosol)
   Genes: ALG1

2. Glycolipid 1,3-alpha-D-mannosyltransferase (liver)
   GDP-D-mannose + 0.1 beta-D-Mannosyldiacetylchitobiosyldiphosphodolichol, human liver homolog => H+ + GDP + 0.1 alpha-D-mannosyl-beta-D-mannosyl-diacylchitobiosyldiphosphodolichol, human liver homolog  (cytosol)
   Genes: (ALG2) or (ALG2)

3. Glycolipid 1,6-alpha-D-mannosyltransferase (liver)
   GDP-D-mannose + 0.1 alpha-D-mannosyl-beta-D-mannosyl-diacylchitobiosyldiphosphodolichol, human liver homolog => H+ + GDP + 0.1 (alpha-D-mannosyl)2-beta-D-mannosyl-diacetylchitobiosyldiphosphodolichol, human liver homolog  (cytosol)

4. Glycolipid 1,2-alpha-D-mannosyltransferase (liver)
   GDP-D-mannose + 0.1 (alpha-D-mannosyl)2-beta-D-mannosyl-diacetylchitobiosyldiphosphodolichol, human liver homolog => H+ + GDP + 0.1 (alpha-D-mannosyl)3-beta-D-mannosyl-diacetylchitodiphosphodolichol, human liver homolog  (cytosol)

5. Glycolipid 1,2-alpha-D-mannosyltransferase (liver)
   GDP-D-mannose + 0.1 (alpha-D-mannosyl)3-beta-D-mannosyl-diacetylchitodiphosphodolichol, human liver homolog => H+ + GDP + 0.1 (alpha-D-Mannosyl)4-beta-D-mannosyl-diacetylchitobiosyldiphosphodolichol, human liver homolog  (cytosol)

6. M4mpdol flippase
   (alpha-D-Mannosyl)4-beta-D-mannosyl-diacetylchitobiosyldiphosphodolichol, human liver homolog [cytosol] => (alpha-D-Mannosyl)4-beta-D-mannosyl-diacetylchitobiosyldiphosphodolichol, human liver homolog [endoplasmic reticulum]

7. Dolichyl-phosphate-mannose-glycolipid alpha-mannosyltransferase (liver)
   0.1 Dolichyl phosphate D-mannose, human liver homolog + 0.1 (alpha-D-Mannosyl)4-beta-D-mannosyl-diacetylchitobiosyldiphosphodolichol, human liver homolog => H+ + 0.1 dolichyl phosphate(2-) + 0.1 (alpha-D-Mannosyl)5-beta-D-mannosyl-diacetylchitobiosyldiphosphodolichol, human liver homolog  (endoplasmic reticulum)
   Genes: (ALG3) or (ALG3) or (ALG3) or (ALG3)

8. Dolichol-phosphate phosphohydrolase, human (liver)
   H2O + 0.1 dolichyl phosphate(2-) => phosphate + 0.1 Dolichol, human liver homolog  (endoplasmic reticulum)

9. Dolichol diffusion, human (liver)
   0.1 Dolichol, human liver homolog [endoplasmic reticulum] <=> 0.1 Dolichol, human liver homolog [cytosol]

10. Dolichol kinase, human (liver)
   CTP + 0.1 Dolichol, human liver homolog => H+ + CDP + 0.1 dolichyl phosphate(2-)  (cytosol)

11. Dolichyl-phosphate D-mannosyltransferase (liver)
   GDP-D-mannose + 0.1 dolichyl phosphate(2-) => GDP + 0.1 Dolichyl phosphate D-mannose, human liver homolog  (cytosol)
   Genes: (DPM3 and DPM2 and DPM1) or (DPM2 and DPM3 and DPM1) or (DPM2 and DPM3 and DPM1) or (DPM3 and DPM2 and DPM1)

12. Dolichol-phosphate mannose flippase (liver)
   0.1 Dolichyl phosphate D-mannose, human liver homolog [cytosol] => 0.1 Dolichyl phosphate D-mannose, human liver homolog [endoplasmic reticulum]

13. Dolichyl-phosphate-mannose-glycolipid alpha-mannosyltransferase (liver)
   0.1 Dolichyl phosphate D-mannose, human liver homolog + 0.1 (alpha-D-Mannosyl)5-beta-D-mannosyl-diacetylchitobiosyldiphosphodolichol, human liver homolog => H+ + 0.1 dolichyl phosphate(2-) + 0.1 (alpha-D-Mannosyl)6-beta-D-mannosyl-diacetylchitobiosyldiphosphodolichol, human liver homolog  (endoplasmic reticulum)

14. Dolichol phosphate flippase (liver)
   0.1 dolichyl phosphate(2-) [endoplasmic reticulum] => 0.1 dolichyl phosphate(2-) [cytosol]

15. UDP-GlcNAc:dolichol-phosphate GlcNAc phosphotransferase (liver)
   0.1 dolichyl phosphate(2-) + UDP-N-acetyl-D-glucosamine => 0.1 N-Acetyl-D-glucosaminyldiphosphodolichol, human liver homolog + UMP  (cytosol)
   Genes: (DPAGT1) or (DPAGT1)

16. UDP-GlcNAc:N-acetyl-D-glucosaminyl diphosphodolichol N-acetyl-D-glucosaminyltransferase (liver)
   UDP-N-acetyl-D-glucosamine + 0.1 N-Acetyl-D-glucosaminyldiphosphodolichol, human liver homolog => H+ + UDP + 0.1 N,N-Diacetylchitobiosyldiphosphodolichol, human liver homolog  (cytosol)

17. UDPglucose:dolichyl-phosphate beta-D-glucosyltransferase (liver)
   0.1 dolichyl phosphate(2-) + UDPglucose => UDP + 0.1 Dolichyl beta-D-glucosyl phosphate, human liver homolog  (cytosol)
   Genes: ALG5

18. Dolichyl beta-D-glucosyl phosphate flippase (liver)
   0.1 Dolichyl beta-D-glucosyl phosphate, human liver homolog [cytosol] => 0.1 Dolichyl beta-D-glucosyl phosphate, human liver homolog [endoplasmic reticulum]

19. Dolichyl-beta-D-glucosyl-phosphate dolichylphosphohydrolase (liver)
   H2O + 0.1 Dolichyl beta-D-glucosyl phosphate, human liver homolog => H+ + 0.1 dolichyl phosphate(2-) + D-glucose  (endoplasmic reticulum)

20. Dolichyl-phosphate-glucose-glycolipid alpha-glucosyltransferase (liver)
   0.1 Dolichyl beta-D-glucosyl phosphate, human liver homolog + 0.1 (alpha-D-Mannosyl)8-beta-D-mannosyl-diacetylchitobiosyldiphosphodolichol, human liver homolog => H+ + 0.1 dolichyl phosphate(2-) + 0.1 alpha-D-Glucosyl-(alpha-D-mannosyl)8-beta-D-mannosyl-diacetylchitobiosyldiphosphodolichol, human liver homolog  (endoplasmic reticulum)
   Genes: ALG6

21. Dolichyl-phosphate-glucose-glycolipid alpha-glucosyltransferase (liver)
   0.1 Dolichyl beta-D-glucosyl phosphate, human liver homolog + 0.1 alpha-D-Glucosyl-(alpha-D-mannosyl)8-beta-D-mannosyl-diacetylchitobiosyldiphosphodolichol, human liver homolog => H+ + 0.1 dolichyl phosphate(2-) + 0.1 (alpha-D-Glucosyl)2-(alpha-D-mannosyl)8-beta-D-mannosyl-diacetylchitobiosyldiphosphodolichol, human liver homolog  (endoplasmic reticulum)
   Genes: (ALG8) or (ALG8) or (ALG8)

22. Dolichyl-phosphate-glucose-glycolipid alpha-glucosyltransferase (liver)
   0.1 Dolichyl beta-D-glucosyl phosphate, human liver homolog + 0.1 (alpha-D-Glucosyl)2-(alpha-D-mannosyl)8-beta-D-mannosyl-diacetylchitobiosyldiphosphodolichol, human liver homolog => H+ + 0.1 dolichyl phosphate(2-) + 0.1 (alpha-D-Glucosyl)3-(alpha-D-mannosyl)8-beta-D-mannosyl-diacetylchitobiosyldiphosphodolichol, human liver homolog  (endoplasmic reticulum)
   Genes: ALG10

23. Dolichyl-diphosphooligosaccharide:protein-L-asparagine oligopolysaccharidotransferase (liver)
   protein-linked asparagine residue (N-glycosylation site) + 0.1 (alpha-D-Glucosyl)3-(alpha-D-mannosyl)8-beta-D-mannosyl-diacetylchitobiosyldiphosphodolichol, human liver homolog => H+ + 0.1 Dolichol diphosphate, human liver homolog + (alpha-D-Glucosyl)3-(alpha-D-mannosyl)8-beta-D-mannosyl-diacetylchitobiosyl-L-asparagine (protein)  (endoplasmic reticulum)
   Genes: RPN2 and DDOST and RPN1 and DAD1

24. Dolichyl-diphosphate phosphohydrolase, human (liver)
   H2O + 0.1 Dolichol diphosphate, human liver homolog => H+ + 0.1 dolichyl phosphate(2-) + phosphate  (endoplasmic reticulum)
   Genes: DOLPP1

25. Mannosyl-oligosaccharide glucosidase, endoplasmic reticulum
   H2O + (alpha-D-Glucosyl)3-(alpha-D-mannosyl)8-beta-D-mannosyl-diacetylchitobiosyl-L-asparagine (protein) => D-glucose + (alpha-D-Glucosyl)2-(alpha-D-mannosyl)8-beta-D-mannosyl-diacetylchitobiosyl-L-asparagine (protein)  (endoplasmic reticulum)
   Genes: MOGS

26. Mannosyl-oligosaccharide glucosidase, endoplasmic reticulum
   H2O + (alpha-D-Glucosyl)2-(alpha-D-mannosyl)8-beta-D-mannosyl-diacetylchitobiosyl-L-asparagine (protein) => D-glucose + (alpha-D-Glucosyl)-(alpha-D-mannosyl)8-beta-D-mannosyl-diacetylchitobiosyl-L-asparagine (protein)  (endoplasmic reticulum)

27. Mannosyl-oligosaccharide glucosidase, endoplasmic reticulum
   H2O + (alpha-D-Glucosyl)-(alpha-D-mannosyl)8-beta-D-mannosyl-diacetylchitobiosyl-L-asparagine (protein) => D-glucose + (alpha-D-mannosyl)8-beta-D-mannosyl-diacetylchitobiosyl-L-asparagine (protein)  (endoplasmic reticulum)

28. M8masn transport from ER to Golgi apparatus
   (alpha-D-mannosyl)8-beta-D-mannosyl-diacetylchitobiosyl-L-asparagine (protein) [endoplasmic reticulum] => (alpha-D-mannosyl)8-beta-D-mannosyl-diacetylchitobiosyl-L-asparagine (protein) [Golgi apparatus]

29. Mannosyl-oligosaccharide 1,2-alpha-mannosidase, Golgi apparatus
   H2O + (alpha-D-mannosyl)8-beta-D-mannosyl-diacetylchitobiosyl-L-asparagine (protein) => (alpha-D-mannosyl)7-beta-D-mannosyl-diacetylchitobiosyl-L-asparagine, isoform A (protein) + D-Mannose  (Golgi apparatus)
   Genes: (MAN1A1) or (MAN1C1) or (MAN1A2)

30. Mannosyl-oligosaccharide 1,2-alpha-mannosidase, Golgi apparatus
   H2O + (alpha-D-mannosyl)7-beta-D-mannosyl-diacetylchitobiosyl-L-asparagine, isoform A (protein) => D-Mannose + (alpha-D-mannosyl)6-beta-D-mannosyl-diacetylchitobiosyl-L-asparagine (protein)  (Golgi apparatus)
   Genes: MAN1C1

31. Mannosyl-oligosaccharide 1,2-alpha-mannosidase, Golgi apparatus
   H2O + (alpha-D-mannosyl)6-beta-D-mannosyl-diacetylchitobiosyl-L-asparagine (protein) => D-Mannose + (alpha-D-mannosyl)5-beta-D-mannosyl-diacetylchitobiosyl-L-asparagine (protein)  (Golgi apparatus)
   Genes: MAN1C1

32. Mannosyl-oligosaccharide 1,2-alpha-mannosidase, Golgi apparatus
   H2O + (alpha-D-mannosyl)5-beta-D-mannosyl-diacetylchitobiosyl-L-asparagine (protein) => D-Mannose + (alpha-D-mannosyl)4-beta-D-mannosyl-diacetylchitobiosyl-L-asparagine (protein)  (Golgi apparatus)
   Genes: (MAN1A1) or (MAN1C1) or (MAN1A2)

33. Alpha-1,3-mannosyl-glycoprotein 2-beta-N-acetylglucosaminyltransferase
   UDP-N-acetyl-D-glucosamine + (alpha-D-mannosyl)4-beta-D-mannosyl-diacetylchitobiosyl-L-asparagine (protein) => H+ + UDP + (N-acetyl-D-glucosaminyl-(alpha-D-mannosyl)4-beta-D-mannosyl-diacetylchitobiosyl)-L-asparagine (protein)  (Golgi apparatus)
   Genes: MGAT1

34. Mannosyl-oligosaccharide 1,3-1,6-alpha-mannosidase
   2 H2O + (N-acetyl-D-glucosaminyl-(alpha-D-mannosyl)4-beta-D-mannosyl-diacetylchitobiosyl)-L-asparagine (protein) => 2 D-Mannose + (N-acetyl-D-glucosaminyl-(alpha-D-mannosyl)2-beta-D-mannosyl-diacetylchitobiosyl)-L-asparagine (protein)  (Golgi apparatus)
   Genes: (MAN2A1) or (MAN2A2)

35. Alpha-1,6-mannosyl-glycoprotein 2-beta-N-acetylglucosaminyltransferase
   UDP-N-acetyl-D-glucosamine + (N-acetyl-D-glucosaminyl-(alpha-D-mannosyl)2-beta-D-mannosyl-diacetylchitobiosyl)-L-asparagine (protein) => H+ + UDP + ((N-acetyl-D-glucosaminyl)2-(alpha-D-mannosyl)2-beta-D-mannosyl-diacetylchitobiosyl)-L-asparagine (protein)  (Golgi apparatus)
   Genes: MGAT2

36. Glycoprotein 6-alpha-L-fucosyltransferase
   GDP-L-fucose + ((N-acetyl-D-glucosaminyl)2-(alpha-D-mannosyl)2-beta-D-mannosyl-diacetylchitobiosyl)-L-asparagine (protein) => H+ + N4-{N-Acetyl-beta-D-glucosaminyl-(1,2)-alpha-D-mannosyl-(1,3)-[N-acetyl-beta-D-glucosaminyl-(1,2)-alpha-D-mannosyl-(1,6)]-beta-D-mannosyl-(1,4)-N-acetyl-beta-D-glucosaminyl-(1,4)-[alpha-L-fucosyl-(1,6)]-N-acetyl-beta-D-glucosaminyl}asparagine + GDP  (Golgi apparatus)
   Genes: (FUT8) or (FUT8) or (FUT8) or (FUT8) or (FUT8)

37. Beta-N-acetylglucosaminylglycopeptide beta-1,4-galactosyltransferase
   2 UDPgalactose + N4-{N-Acetyl-beta-D-glucosaminyl-(1,2)-alpha-D-mannosyl-(1,3)-[N-acetyl-beta-D-glucosaminyl-(1,2)-alpha-D-mannosyl-(1,6)]-beta-D-mannosyl-(1,4)-N-acetyl-beta-D-glucosaminyl-(1,4)-[alpha-L-fucosyl-(1,6)]-N-acetyl-beta-D-glucosaminyl}asparagine => 2 H+ + 2 UDP + {[galactosyl-(1,4)-N-Acetyl-glucosaminyl-(1,2)-mannosyl-(1,3)-],[N-acetyl-glucosaminyl-(1,2)-mannosyl-(1,6)-]mannosyl-(1,4)-N-acetyl-glucosaminyl-(1,4)-[fucosyl-(1,6)]-N-acetyl-glucosaminyl}asparagine  (Golgi apparatus)
   Genes: (B4GALT5) or (B4GALT1) or (B4GALT2) or (B4GALT3) or (B4GALT2)

38. Beta-galactoside alpha-2,6-sialyltransferase
   2 CMP-N-acetyl-beta-neuraminate(2-) + {[galactosyl-(1,4)-N-Acetyl-glucosaminyl-(1,2)-mannosyl-(1,3)-],[N-acetyl-glucosaminyl-(1,2)-mannosyl-(1,6)-]mannosyl-(1,4)-N-acetyl-glucosaminyl-(1,4)-[fucosyl-(1,6)]-N-acetyl-glucosaminyl}asparagine => 2 H+ + 2 CMP + PA6  (Golgi apparatus)
   Genes: (ST6GAL1) or (ST6GAL1) or (ST6GAL1)

39. Mannosyl-oligosaccharide 1,2-alpha-mannosidase, Golgi apparatus
   H2O + (alpha-D-mannosyl)7-beta-D-mannosyl-diacetylchitobiosyl-L-asparagine, isoform A (protein) => (alpha-D-mannosyl)6-beta-D-mannosyl-diacetylchitobiosyl-L-asparagine (protein) + D-Mannose  (Golgi apparatus)
   Genes: (MAN1A1) or (MAN1C1) or (MAN1A2)

40. Mannosyl-oligosaccharide 1,2-alpha-mannosidase, Golgi apparatus
   H2O + (alpha-D-mannosyl)6-beta-D-mannosyl-diacetylchitobiosyl-L-asparagine (protein) => D-Mannose + (alpha-D-mannosyl)5-beta-D-mannosyl-diacetylchitobiosyl-L-asparagine (protein)  (Golgi apparatus)
   Genes: (MAN1A1) or (MAN1C1) or (MAN1A2)

41. Mannosyl-oligosaccharide 1,2-alpha-mannosidase, Golgi apparatus
   H2O + (alpha-D-mannosyl)8-beta-D-mannosyl-diacetylchitobiosyl-L-asparagine (protein) => D-Mannose + (alpha-D-mannosyl)7-beta-D-mannosyl-diacetylchitobiosyl-L-asparagine, isoform C (protein)  (Golgi apparatus)
   Genes: (MAN1C1) or (MAN1A2) or (MAN1A1)

42. Mannosyl-oligosaccharide 1,2-alpha-mannosidase, Golgi apparatus
   H2O + (alpha-D-mannosyl)7-beta-D-mannosyl-diacetylchitobiosyl-L-asparagine, isoform C (protein) => (alpha-D-mannosyl)6-beta-D-mannosyl-diacetylchitobiosyl-L-asparagine (protein) + D-Mannose  (Golgi apparatus)
   Genes: (MAN1C1) or (MAN1A2) or (MAN1A1)

43. Mannosyl-oligosaccharide 1,2-alpha-mannosidase, endoplasmic reticulum
   H2O + (alpha-D-mannosyl)8-beta-D-mannosyl-diacetylchitobiosyl-L-asparagine (protein) => (alpha-D-mannosyl)7-beta-D-mannosyl-diacetylchitobiosyl-L-asparagine, isoform B (protein) + D-Mannose  (endoplasmic reticulum)
   Genes: MAN1B1

44. M7masnB transport from endoplasmic reticulum to Golgi apparatus
   (alpha-D-mannosyl)7-beta-D-mannosyl-diacetylchitobiosyl-L-asparagine, isoform B (protein) [endoplasmic reticulum] => (alpha-D-mannosyl)7-beta-D-mannosyl-diacetylchitobiosyl-L-asparagine, isoform B (protein) [Golgi apparatus]

45. Mannosyl-oligosaccharide 1,2-alpha-mannosidase, Golgi apparatus
   H2O + (alpha-D-mannosyl)7-beta-D-mannosyl-diacetylchitobiosyl-L-asparagine, isoform B (protein) => D-Mannose + (alpha-D-mannosyl)6-beta-D-mannosyl-diacetylchitobiosyl-L-asparagine (protein)  (Golgi apparatus)
   Genes: (MAN1C1) or (MAN1A2) or (MAN1A1)

46. Mannosyl-oligosaccharide 1,2-alpha-mannosidase, Golgi apparatus
   H2O + (alpha-D-mannosyl)6-beta-D-mannosyl-diacetylchitobiosyl-L-asparagine (protein) => (alpha-D-mannosyl)5-beta-D-mannosyl-diacetylchitobiosyl-L-asparagine (protein) + D-Mannose  (Golgi apparatus)
   Genes: (MAN1C1) or (MAN1A2) or (MAN1A1)

47. Mannosyl-oligosaccharide 1,2-alpha-mannosidase, Golgi apparatus
   H2O + (alpha-D-mannosyl)5-beta-D-mannosyl-diacetylchitobiosyl-L-asparagine (protein) => D-Mannose + (alpha-D-mannosyl)4-beta-D-mannosyl-diacetylchitobiosyl-L-asparagine (protein)  (Golgi apparatus)
   Genes: (MAN1A1) or (MAN1C1) or (MAN1A2)

48. Mannosyl-oligosaccharide 1,2-alpha-mannosidase, Golgi apparatus
   H2O + (alpha-D-mannosyl)7-beta-D-mannosyl-diacetylchitobiosyl-L-asparagine, isoform B (protein) => (alpha-D-mannosyl)6-beta-D-mannosyl-diacetylchitobiosyl-L-asparagine (protein) + D-Mannose  (Golgi apparatus)
   Genes: (MAN1A1) or (MAN1C1) or (MAN1A2)

49. Mannosyl-oligosaccharide 1,2-alpha-mannosidase, Golgi apparatus
   H2O + (alpha-D-mannosyl)6-beta-D-mannosyl-diacetylchitobiosyl-L-asparagine (protein) => (alpha-D-mannosyl)5-beta-D-mannosyl-diacetylchitobiosyl-L-asparagine (protein) + D-Mannose  (Golgi apparatus)
   Genes: (MAN1A2) or (MAN1C1) or (MAN1A1)

50. Mannosyl-oligosaccharide 1,2-alpha-mannosidase, Golgi apparatus
   H2O + (alpha-D-mannosyl)6-beta-D-mannosyl-diacetylchitobiosyl-L-asparagine (protein) => D-Mannose + (alpha-D-mannosyl)5-beta-D-mannosyl-diacetylchitobiosyl-L-asparagine (protein)  (Golgi apparatus)
   Genes: (MAN1A1) or (MAN1C1) or (MAN1A2)

51. Mannosyl-oligosaccharide 1,2-alpha-mannosidase, Golgi apparatus
   H2O + (alpha-D-mannosyl)5-beta-D-mannosyl-diacetylchitobiosyl-L-asparagine (protein) => D-Mannose + (alpha-D-mannosyl)4-beta-D-mannosyl-diacetylchitobiosyl-L-asparagine (protein)  (Golgi apparatus)
   Genes: (MAN1A1) or (MAN1C1) or (MAN1A2)

52. Dolichyl-phosphate-mannose-glycolipid alpha-mannosyltransferase (liver)
   0.1 Dolichyl phosphate D-mannose, human liver homolog + 0.1 (alpha-D-Mannosyl)6-beta-D-mannosyl-diacetylchitobiosyldiphosphodolichol, human liver homolog => H+ + 0.1 dolichyl phosphate(2-) + 0.1 (alpha-D-Mannosyl)7-beta-D-mannosyl-diacetylchitobiosyldiphosphodolichol, human liver homolog  (endoplasmic reticulum)
   Genes: ALG12

53. Dolichyl-phosphate-mannose-glycolipid alpha-mannosyltransferase (liver)
   0.1 Dolichyl phosphate D-mannose, human liver homolog + 0.1 (alpha-D-Mannosyl)7-beta-D-mannosyl-diacetylchitobiosyldiphosphodolichol, human liver homolog => H+ + 0.1 dolichyl phosphate(2-) + 0.1 (alpha-D-Mannosyl)8-beta-D-mannosyl-diacetylchitobiosyldiphosphodolichol, human liver homolog  (endoplasmic reticulum)

54. GDPmannose:chitobiosyldiphosphodolichol beta-D-mannosyltransferase (uterus)
   GDP-D-mannose + 0.1 N,N-Diacetylchitobiosyldiphosphodolichol, human uterine homolog => H+ + GDP + 0.1 beta-D-Mannosyldiacetylchitobiosyldiphosphodolichol, human uterine homolog  (cytosol)
   Genes: ALG1

55. Glycolipid 1,3-alpha-D-mannosyltransferase (uterus)
   GDP-D-mannose + 0.1 beta-D-Mannosyldiacetylchitobiosyldiphosphodolichol, human uterine homolog => H+ + GDP + 0.1 alpha-D-mannosyl-beta-D-mannosyl-diacylchitobiosyldiphosphodolichol, human uterine homolog  (cytosol)
   Genes: (ALG2) or (ALG2)

56. Glycolipid 1,6-alpha-D-mannosyltransferase (uterus)
   GDP-D-mannose + 0.1 alpha-D-mannosyl-beta-D-mannosyl-diacylchitobiosyldiphosphodolichol, human uterine homolog => H+ + GDP + 0.1 (alpha-D-mannosyl)2-beta-D-mannosyl-diacetylchitobiosyldiphosphodolichol, human uterine homolog  (cytosol)

57. Glycolipid 1,2-alpha-D-mannosyltransferase (uterus)
   GDP-D-mannose + 0.1 (alpha-D-mannosyl)2-beta-D-mannosyl-diacetylchitobiosyldiphosphodolichol, human uterine homolog => H+ + GDP + 0.1 (alpha-D-mannosyl)3-beta-D-mannosyl-diacetylchitodiphosphodolichol, human uterine homolog  (cytosol)

58. Glycolipid 1,2-alpha-D-mannosyltransferase (uterus)
   GDP-D-mannose + 0.1 (alpha-D-mannosyl)3-beta-D-mannosyl-diacetylchitodiphosphodolichol, human uterine homolog => H+ + GDP + 0.1 (alpha-D-Mannosyl)4-beta-D-mannosyl-diacetylchitobiosyldiphosphodolichol, human uterine homolog  (cytosol)

59. M4mpdol flippase
   (alpha-D-Mannosyl)4-beta-D-mannosyl-diacetylchitobiosyldiphosphodolichol, human uterine homolog [cytosol] => (alpha-D-Mannosyl)4-beta-D-mannosyl-diacetylchitobiosyldiphosphodolichol, human uterine homolog [endoplasmic reticulum]

60. Dolichyl-phosphate-mannose-glycolipid alpha-mannosyltransferase (uterus)
   0.1 Dolichyl phosphate D-mannose, human uterine homolog + 0.1 (alpha-D-Mannosyl)4-beta-D-mannosyl-diacetylchitobiosyldiphosphodolichol, human uterine homolog => H+ + 0.1 dolichyl phosphate(2-) + 0.1 (alpha-D-Mannosyl)5-beta-D-mannosyl-diacetylchitobiosyldiphosphodolichol, human uterine homolog  (endoplasmic reticulum)
   Genes: (ALG3) or (ALG3) or (ALG3) or (ALG3)

61. Dolichol-phosphate phosphohydrolase, human (uterus)
   H2O + 0.1 dolichyl phosphate(2-) => phosphate + 0.1 Dolichol, human uterine homolog  (endoplasmic reticulum)

62. Dolichol diffusion, human (uterus)
   0.1 Dolichol, human uterine homolog [endoplasmic reticulum] <=> 0.1 Dolichol, human uterine homolog [cytosol]

63. Dolichol kinase, human (uterus)
   CTP + 0.1 Dolichol, human uterine homolog => H+ + CDP + 0.1 dolichyl phosphate(2-)  (cytosol)

64. Dolichyl-phosphate D-mannosyltransferase (uterus)
   GDP-D-mannose + 0.1 dolichyl phosphate(2-) => GDP + 0.1 Dolichyl phosphate D-mannose, human uterine homolog  (cytosol)
   Genes: (DPM3 and DPM2 and DPM1) or (DPM2 and DPM3 and DPM1) or (DPM2 and DPM3 and DPM1) or (DPM3 and DPM2 and DPM1)

65. Dolichol-phosphate mannose flippase (uterus)
   0.1 Dolichyl phosphate D-mannose, human uterine homolog [cytosol] => 0.1 Dolichyl phosphate D-mannose, human uterine homolog [endoplasmic reticulum]

66. Dolichyl-phosphate-mannose-glycolipid alpha-mannosyltransferase (uterus)
   0.1 Dolichyl phosphate D-mannose, human uterine homolog + 0.1 (alpha-D-Mannosyl)5-beta-D-mannosyl-diacetylchitobiosyldiphosphodolichol, human uterine homolog => H+ + 0.1 dolichyl phosphate(2-) + 0.1 (alpha-D-Mannosyl)6-beta-D-mannosyl-diacetylchitobiosyldiphosphodolichol, human uterine homolog  (endoplasmic reticulum)

67. Dolichol phosphate flippase (uterus)
   0.1 dolichyl phosphate(2-) [endoplasmic reticulum] => 0.1 dolichyl phosphate(2-) [cytosol]

68. UDP-GlcNAc:dolichol-phosphate GlcNAc phosphotransferase (uterus)
   0.1 dolichyl phosphate(2-) + UDP-N-acetyl-D-glucosamine => UMP + 0.1 N-Acetyl-D-glucosaminyldiphosphodolichol, human uterine homolog  (cytosol)
   Genes: (DPAGT1) or (DPAGT1)

69. UDP-GlcNAc:N-acetyl-D-glucosaminyl diphosphodolichol N-acetyl-D-glucosaminyltransferase (uterus)
   UDP-N-acetyl-D-glucosamine + 0.1 N-Acetyl-D-glucosaminyldiphosphodolichol, human uterine homolog => H+ + UDP + 0.1 N,N-Diacetylchitobiosyldiphosphodolichol, human uterine homolog  (cytosol)

70. UDPglucose:dolichyl-phosphate beta-D-glucosyltransferase (uterus)
   0.1 dolichyl phosphate(2-) + UDPglucose => UDP + 0.1 Dolichyl beta-D-glucosyl phosphate, human uterine homolog  (cytosol)
   Genes: ALG5

71. Dolichyl beta-D-glucosyl phosphate flippase (uterus)
   0.1 Dolichyl beta-D-glucosyl phosphate, human uterine homolog [cytosol] => 0.1 Dolichyl beta-D-glucosyl phosphate, human uterine homolog [endoplasmic reticulum]

72. Dolichyl-beta-D-glucosyl-phosphate dolichylphosphohydrolase (uterus)
   H2O + 0.1 Dolichyl beta-D-glucosyl phosphate, human uterine homolog => H+ + 0.1 dolichyl phosphate(2-) + D-glucose  (endoplasmic reticulum)

73. Dolichyl-phosphate-glucose-glycolipid alpha-glucosyltransferase (uterus)
   0.1 Dolichyl beta-D-glucosyl phosphate, human uterine homolog + 0.1 (alpha-D-Mannosyl)8-beta-D-mannosyl-diacetylchitobiosyldiphosphodolichol, human uterine homolog => H+ + 0.1 dolichyl phosphate(2-) + 0.1 alpha-D-Glucosyl-(alpha-D-mannosyl)8-beta-D-mannosyl-diacetylchitobiosyldiphosphodolichol, human uterine homolog  (endoplasmic reticulum)
   Genes: ALG6

74. Dolichyl-phosphate-glucose-glycolipid alpha-glucosyltransferase (uterus)
   0.1 Dolichyl beta-D-glucosyl phosphate, human uterine homolog + 0.1 alpha-D-Glucosyl-(alpha-D-mannosyl)8-beta-D-mannosyl-diacetylchitobiosyldiphosphodolichol, human uterine homolog => H+ + 0.1 dolichyl phosphate(2-) + 0.1 (alpha-D-Glucosyl)2-(alpha-D-mannosyl)8-beta-D-mannosyl-diacetylchitobiosyldiphosphodolichol, human uterine homolog  (endoplasmic reticulum)
   Genes: (ALG8) or (ALG8) or (ALG8)

75. Dolichyl-phosphate-glucose-glycolipid alpha-glucosyltransferase (uterus)
   0.1 Dolichyl beta-D-glucosyl phosphate, human uterine homolog + 0.1 (alpha-D-Glucosyl)2-(alpha-D-mannosyl)8-beta-D-mannosyl-diacetylchitobiosyldiphosphodolichol, human uterine homolog => H+ + 0.1 dolichyl phosphate(2-) + 0.1 (alpha-D-Glucosyl)3-(alpha-D-mannosyl)8-beta-D-mannosyl-diacetylchitobiosyldiphosphodolichol, human uterine homolog  (endoplasmic reticulum)
   Genes: ALG10

76. Dolichyl-diphosphooligosaccharide:protein-L-asparagine oligopolysaccharidotransferase (uterus)
   protein-linked asparagine residue (N-glycosylation site) + 0.1 (alpha-D-Glucosyl)3-(alpha-D-mannosyl)8-beta-D-mannosyl-diacetylchitobiosyldiphosphodolichol, human uterine homolog => H+ + (alpha-D-Glucosyl)3-(alpha-D-mannosyl)8-beta-D-mannosyl-diacetylchitobiosyl-L-asparagine (protein) + 0.1 Dolichol diphosphate, human uterine homolog  (endoplasmic reticulum)
   Genes: RPN2 and DDOST and RPN1 and DAD1

77. Dolichyl-diphosphate phosphohydrolase, human (uterus)
   H2O + 0.1 Dolichol diphosphate, human uterine homolog => H+ + 0.1 dolichyl phosphate(2-) + phosphate  (endoplasmic reticulum)
   Genes: DOLPP1

78. Dolichyl-phosphate-mannose-glycolipid alpha-mannosyltransferase (uterus)
   0.1 Dolichyl phosphate D-mannose, human uterine homolog + 0.1 (alpha-D-Mannosyl)6-beta-D-mannosyl-diacetylchitobiosyldiphosphodolichol, human uterine homolog => H+ + 0.1 dolichyl phosphate(2-) + 0.1 (alpha-D-Mannosyl)7-beta-D-mannosyl-diacetylchitobiosyldiphosphodolichol, human uterine homolog  (endoplasmic reticulum)
   Genes: ALG12

79. Dolichyl-phosphate-mannose-glycolipid alpha-mannosyltransferase (uterus)
   0.1 Dolichyl phosphate D-mannose, human uterine homolog + 0.1 (alpha-D-Mannosyl)7-beta-D-mannosyl-diacetylchitobiosyldiphosphodolichol, human uterine homolog => H+ + 0.1 dolichyl phosphate(2-) + 0.1 (alpha-D-Mannosyl)8-beta-D-mannosyl-diacetylchitobiosyldiphosphodolichol, human uterine homolog  (endoplasmic reticulum)